Pathway: Biosynthesis of secondary metabolites - Kosakonia pseudosacchari (part 2 of 3)
KEGG pathway kpse01110
Organism: Kosakonia pseudosacchari (Prokaryotes > Bacteria > Enterobacteria > Kosakonia)
The steps and any description are KEGG's general ones. This genome's genes are matched to them by orthology.

## Leucine biosynthesis, 2-oxoisovalerate => 2-oxoisocaproate (module M00432, complete in this genome)
Step 3: (2R,3S)-3-Isopropylmalate => 4-Methyl-2-oxopentanoate. (2R,3S)-3-Isopropylmalate + NAD+ <=> (2S)-2-Isopropyl-3-oxosuccinate + NADH + H+ (R04426, EC 1.1.1.85). Catalysed by 3-isopropylmalate dehydrogenase: leuB (IP581_03660). Then: 4-Methyl-2-oxopentanoate + CO2 <=> (2S)-2-Isopropyl-3-oxosuccinate (R01652). Non-enzymatic.

## dTDP-L-Rha biosynthesis, Glc-1P => dTDP-L-Rha (module M00793, complete in this genome)
Step 1: D-Glucose 1-phosphate <=> dTDP-glucose. dTTP + D-Glucose 1-phosphate <=> Diphosphate + dTDP-glucose (R02328, EC 2.7.7.24). Catalysed by glucose-1-phosphate thymidylyltransferase: rfbA (IP581_14605).
Step 2: dTDP-glucose <=> dTDP-4-oxo-6-deoxy-D-glucose. dTDP-glucose <=> dTDP-4-oxo-6-deoxy-D-glucose + H2O (R06513, EC 4.2.1.46). Catalysed by dTDP-glucose 4,6-dehydratase: rfbB (IP581_14615).
Step 3: dTDP-4-oxo-6-deoxy-D-glucose <=> dTDP-4-dehydro-beta-L-rhamnose (R06514, EC 5.1.3.13). Catalysed by dTDP-4-dehydrorhamnose 3,5-epimerase: rfbC (IP581_14600).
Step 4: dTDP-4-dehydro-beta-L-rhamnose <=> dTDP-L-rhamnose. dTDP-L-rhamnose + NADP+ <=> dTDP-4-dehydro-beta-L-rhamnose + NADPH + H+ (R02777, EC 1.1.1.133). Catalysed by dTDP-4-dehydrorhamnose reductase: rfbD (IP581_14610).

## Phenylalanine biosynthesis, chorismate => phenylpyruvate => phenylalanine (module M00024, complete in this genome)
Step 1: Chorismate <=> Prephenate (R01715, EC 5.4.99.5). Catalysed by chorismate mutase: IP581_08275, IP581_14195; chorismate mutase / prephenate dehydratase: pheA (IP581_17105); chorismate mutase / prephenate dehydrogenase: tyrA (IP581_17115).
Step 2: Prephenate <=> Phenylpyruvate. Prephenate <=> Phenylpyruvate + H2O + CO2 (R01373, EC 4.2.1.51). Catalysed by chorismate mutase / prephenate dehydratase: pheA.
Step 3: Phenylpyruvate <=> L-Phenylalanine. L-Phenylalanine + 2-Oxoglutarate <=> Phenylpyruvate + L-Glutamate (R00694, EC 2.6.1.1, 2.6.1.57, 2.6.1.9). Catalysed by aspartate aminotransferase: IP581_07855; histidinol-phosphate aminotransferase: hisC; aromatic-amino-acid transaminase: tyrB (IP581_01520).

## Cysteine biosynthesis, serine => cysteine (module M00021, complete in this genome)
Step 1: L-Serine <=> O-Acetyl-L-serine. L-Serine + Acetyl-CoA <=> O-Acetyl-L-serine + CoA (R00586, EC 2.3.1.30). Catalysed by serine O-acetyltransferase: cysE (IP581_22455).
Step 2: O-Acetyl-L-serine + Hydrogen sulfide <=> L-Cysteine. O-Acetyl-L-serine + Hydrogen sulfide <=> L-Cysteine + Acetate (R00897, EC 2.5.1.47). Catalysed by cysteine synthase: cysK (IP581_16260).

## C10-C20 isoprenoid biosynthesis, bacteria (module M00364, complete in this genome)
Step 1: Dimethylallyl diphosphate + Isopentenyl diphosphate <=> Geranyl diphosphate. Dimethylallyl diphosphate + Isopentenyl diphosphate <=> Diphosphate + Geranyl diphosphate (R01658, EC 2.5.1.1). Catalysed by farnesyl diphosphate synthase: ispA (IP581_05065).
Step 2: Geranyl diphosphate + Isopentenyl diphosphate <=> trans,trans-Farnesyl diphosphate. Geranyl diphosphate + Isopentenyl diphosphate <=> Diphosphate + trans,trans-Farnesyl diphosphate (R02003, EC 2.5.1.10). Catalysed by farnesyl diphosphate synthase: ispA.
Step 3: trans,trans-Farnesyl diphosphate + Isopentenyl diphosphate <=> Geranylgeranyl diphosphate. Reaction R02061. No gene is listed for this step.

## Ubiquinone biosynthesis, O2-independent, prokaryotes, chorismate (+ polyprenyl-PP) => ubiquinol (module M00989, partly present)
Step 1: Chorismate <=> 4-Hydroxybenzoate. Reaction R01302 (ubiC), as in step 1 of module M00117.
Step 2: 4-Hydroxybenzoate + all-trans-Polyprenyl diphosphate <=> 4-Hydroxy-3-polyprenylbenzoate. Reaction R05000 (ubiA), as in step 2 of module M00117.
Step 3: 4-Hydroxy-3-polyprenylbenzoate <=> 2-Polyprenylphenol. Reaction R04985 (ubiD, IP581_15750), as in step 3 of module M00117.
Step 4: 2-Polyprenylphenol <=> 2-Polyprenyl-6-hydroxyphenol. 2-Polyprenylphenol + Prephenate + Acceptor <=> 2-Polyprenyl-6-hydroxyphenol + Phenylpyruvate + CO2 + Reduced acceptor (R13439, EC 1.97.1.15). Catalysed by 2-(all-trans-polyprenyl)phenol 6-hydroxylase (prephenate) UbiU: IP581_20415; 2-(all-trans-polyprenyl)phenol 6-hydroxylase (prephenate) UbiV: IP581_20420.
Step 5: 2-Polyprenyl-6-hydroxyphenol <=> 2-Polyprenyl-6-methoxyphenol. Reaction R08769 (ubiG), as in step 5 of module M00117.
Step 6: 2-Polyprenyl-6-methoxyphenol <=> 2-Methoxy-6-all-trans-polyprenyl-1,4-benzoquinol. 2-Polyprenyl-6-methoxyphenol + Prephenate + Acceptor <=> 2-Methoxy-6-all-trans-polyprenyl-1,4-benzoquinol + Phenylpyruvate + CO2 + Reduced acceptor (R13440, EC 1.97.1.15). Catalysed by 2-(all-trans-polyprenyl)phenol 6-hydroxylase (prephenate) UbiU: IP581_20415; 2-(all-trans-polyprenyl)phenol 6-hydroxylase (prephenate) UbiV: IP581_20420.
Step 7: 2-Methoxy-6-all-trans-polyprenyl-1,4-benzoquinol <=> 5-Methoxy-2-methyl-3-(all-trans-polyprenyl)benzene-1,4-diol. Reaction R09737 (ubiE), as in step 7 of module M00117.
Step 8: 5-Methoxy-2-methyl-3-(all-trans-polyprenyl)benzene-1,4-diol <=> 3-Demethylubiquinol. 5-Methoxy-2-methyl-3-(all-trans-polyprenyl)benzene-1,4-diol + Prephenate + Acceptor <=> 3-Demethylubiquinol + Phenylpyruvate + CO2 + Reduced acceptor (R13441, EC 1.97.1.15). Catalysed by 2-(all-trans-polyprenyl)phenol 6-hydroxylase (prephenate) UbiU: IP581_20415; 2-(all-trans-polyprenyl)phenol 6-hydroxylase (prephenate) UbiV: IP581_20420.
Step 9: 3-Demethylubiquinol <=> Ubiquinol. Reaction R12657 (ubiG), as in step 9 of module M00117.

## Lysine biosynthesis, DAP aminotransferase pathway, aspartate => lysine (module M00527, partly present)
Step 1: L-Aspartate <=> 4-Phospho-L-aspartate. Reaction R00480 (lysC, thrA, IP581_00515), as in step 1 of module M00018.
Step 2: 4-Phospho-L-aspartate <=> L-Aspartate 4-semialdehyde. Reaction R02291 (asd), as in step 2 of module M00018.
Step 3: L-Aspartate 4-semialdehyde <=> (2S,4S)-4-Hydroxy-2,3,4,5-tetrahydrodipicolinate. L-Aspartate 4-semialdehyde + Pyruvate <=> (2S,4S)-4-Hydroxy-2,3,4,5-tetrahydrodipicolinate + H2O (R10147, EC 4.3.3.7). Catalysed by 4-hydroxy-tetrahydrodipicolinate synthase: dapA (IP581_16435), IP581_22795.
Step 4: (2S,4S)-4-Hydroxy-2,3,4,5-tetrahydrodipicolinate <=> 2,3,4,5-Tetrahydrodipicolinate. 2,3,4,5-Tetrahydrodipicolinate + NAD+ + H2O <=> (2S,4S)-4-Hydroxy-2,3,4,5-tetrahydrodipicolinate + NADH + H+ (R04198, EC 1.17.1.8). Catalysed by 4-hydroxy-tetrahydrodipicolinate reductase: dapB (IP581_03510). Alternatively: 2,3,4,5-Tetrahydrodipicolinate + NADP+ + H2O <=> (2S,4S)-4-Hydroxy-2,3,4,5-tetrahydrodipicolinate + NADPH + H+ (R04199, EC 1.17.1.8). Catalysed by 4-hydroxy-tetrahydrodipicolinate reductase: dapB.
Step 5: 2,3,4,5-Tetrahydrodipicolinate <=> LL-2,6-Diaminoheptanedioate. Reaction R07613. No gene is listed for this step.
Step 6: LL-2,6-Diaminoheptanedioate <=> meso-2,6-Diaminoheptanedioate (R02735, EC 5.1.1.7). Catalysed by diaminopimelate epimerase: dapF (IP581_00845).
Step 7: meso-2,6-Diaminoheptanedioate <=> L-Lysine. meso-2,6-Diaminoheptanedioate <=> L-Lysine + CO2 (R00451, EC 4.1.1.20). Catalysed by diaminopimelate decarboxylase: lysA (IP581_18695).

## Ornithine-ammonia cycle (module M00978, partly present)
Step 1: Ammonia <=> L-Glutamine. ATP + L-Glutamate + Ammonia <=> ADP + Orthophosphate + L-Glutamine (R00253, EC 6.3.1.2). Catalysed by glutamine synthetase: glnA (IP581_00160).
Step 2: L-Glutamine <=> Carbamoyl phosphate. 2 ATP + L-Glutamine + HCO3- + H2O <=> 2 ADP + Orthophosphate + L-Glutamate + Carbamoyl phosphate (R00575, EC 6.3.5.5). Catalysed by carbamoyl-phosphate synthase large subunit: carB (IP581_03520); carbamoyl-phosphate synthase small subunit: carA (IP581_03515).
Step 3: Carbamoyl phosphate <=> L-Citrulline. Carbamoyl phosphate + L-Ornithine <=> Orthophosphate + L-Citrulline (R01398, EC 2.1.3.3). Catalysed by ornithine carbamoyltransferase: argF (IP581_02585), argF (IP581_02605).
Step 4: L-Citrulline <=> N-(L-Arginino)succinate. ATP + L-Citrulline + L-Aspartate <=> AMP + Diphosphate + N-(L-Arginino)succinate (R01954, EC 6.3.4.5). Catalysed by argininosuccinate synthase: argG (IP581_20490).
Step 5: N-(L-Arginino)succinate <=> L-Arginine. N-(L-Arginino)succinate <=> Fumarate + L-Arginine (R01086, EC 4.3.2.1). Catalysed by argininosuccinate lyase: argH (IP581_00560).
Step 6: L-Arginine <=> CO2 + Ammonia. Reaction R13308. No gene is listed for this step.

## Further reactions
3-Oxo-OPC8-CoA <=> OPC6-CoA. OPC6-CoA + Acetyl-CoA <=> CoA + 3-Oxo-OPC8-CoA (R07891, EC 2.3.1.16). Catalysed by acetyl-CoA acyltransferase: fadA (IP581_01005), fadI (IP581_15870).
3-Oxo-OPC6-CoA <=> OPC4-CoA. OPC4-CoA + Acetyl-CoA <=> CoA + 3-Oxo-OPC6-CoA (R07895, EC 2.3.1.16). Catalysed by acetyl-CoA acyltransferase: fadA, fadI.
3-Oxo-OPC4-CoA <=> (+)-7-Isojasmonic acid CoA. (+)-7-Isojasmonic acid CoA + Acetyl-CoA <=> CoA + 3-Oxo-OPC4-CoA (R07899, EC 2.3.1.16). Catalysed by acetyl-CoA acyltransferase: fadA, fadI.
Acetyl-CoA <=> Acetoacetyl-CoA. 2 Acetyl-CoA <=> CoA + Acetoacetyl-CoA (R00238, EC 2.3.1.16, 2.3.1.9). Catalysed by acetyl-CoA C-acetyltransferase: IP581_07665, IP581_10450, IP581_18765; acetyl-CoA acyltransferase: fadA, fadI.
trans-Anhydromevalonate 5-phosphate <=> Isopentenyl phosphate. trans-Anhydromevalonate 5-phosphate <=> Isopentenyl phosphate + CO2 (R12895, EC 4.1.1.126). Catalysed by flavin prenyltransferase: IP581_15750.
2-Phosphoglycolate <=> Glycolate. 2-Phosphoglycolate + H2O <=> Glycolate + Orthophosphate (R01334, EC 3.1.3.18). Catalysed by phosphoglycolate phosphatase: gph (IP581_21440).
Hydrogen peroxide <=> Oxygen. 2 Hydrogen peroxide <=> Oxygen + 2 H2O (R00009, EC 1.11.1.6). Catalysed by catalase: katE (IP581_09835), IP581_11695.
Glycine <=> L-Serine. 5,10-Methylenetetrahydrofolate + Glycine + H2O <=> Tetrahydrofolate + L-Serine (R00945, EC 2.1.2.1). Catalysed by glycine hydroxymethyltransferase: IP581_16870.
Hydroxypyruvate <=> D-Glycerate. D-Glycerate + NAD+ <=> Hydroxypyruvate + NADH + H+ (R01388, EC 1.1.1.81). Catalysed by glyoxylate/hydroxypyruvate/2-ketogluconate reductase: ghrB (IP581_22285); glyoxylate/hydroxypyruvate reductase: ghrA (IP581_08650).
Hydroxypyruvate <=> D-Glycerate. D-Glycerate + NADP+ <=> Hydroxypyruvate + NADPH + H+ (R01392, EC 1.1.1.79, 1.1.1.81). Catalysed by glyoxylate/hydroxypyruvate/2-ketogluconate reductase: ghrB; glyoxylate/hydroxypyruvate reductase: ghrA.
Glycine <=> Ammonia. Glycine + Tetrahydrofolate + NAD+ <=> 5,10-Methylenetetrahydrofolate + Ammonia + CO2 + NADH + H+ (R01221, EC 1.4.1.27). Catalysed by glycine cleavage system P protein (glycine dehydrogenase): gcvP (IP581_19060); dihydrolipoyl dehydrogenase: lpdA (IP581_03870); glycine cleavage system T protein (aminomethyltransferase): gcvT (IP581_19070); glycine cleavage system H protein: gcvH (IP581_19065).
3,4-Dihydroxy-L-phenylalanine <=> 4,5-seco-Dopa. 3,4-Dihydroxy-L-phenylalanine + Oxygen <=> 4,5-seco-Dopa (R08836, EC 1.13.11.-). Catalysed by 4,5-DOPA dioxygenase extradiol: ygiD (IP581_19760).
D-Fructose 6-phosphate <=> D-Mannose 6-phosphate. D-Mannose 6-phosphate <=> D-Fructose 6-phosphate (R00772, EC 5.3.1.8). Catalysed by mannose-6-phosphate isomerase: manA (IP581_10350).
D-Mannose 6-phosphate <=> D-Mannose 1-phosphate (R01818, EC 5.4.2.8). Catalysed by phosphomannomutase: cpsG (IP581_14650).
D-Mannose 1-phosphate <=> GDP-mannose. GTP + D-Mannose 1-phosphate <=> Diphosphate + GDP-mannose (R00885, EC 2.7.7.13). Catalysed by mannose-1-phosphate guanylyltransferase: cpsB (IP581_14655).
Anthraniloyl-CoA <=> 2-Methylquinolin-4-ol. Anthraniloyl-CoA + 2 Malonyl-CoA <=> 2-Methylquinolin-4-ol + 3 CO2 + 3 CoA (R12049, EC 2.3.1.-). Catalysed by acyl carrier protein: IP581_08070.
Indoleglycerol phosphate <=> Indole. Indoleglycerol phosphate <=> Indole + D-Glyceraldehyde 3-phosphate (R02340, EC 4.2.1.20). Catalysed by tryptophan synthase alpha chain: trpA; tryptophan synthase beta chain: trpB.
L-Methionine <=> S-Adenosyl-L-methionine. Orthophosphate + Diphosphate + S-Adenosyl-L-methionine <=> ATP + L-Methionine + H2O (R00177, EC 2.5.1.6). Catalysed by S-adenosylmethionine synthetase: metK (IP581_19185).
Serotonin <=> N-Acetylserotonin. Acetyl-CoA + Serotonin <=> CoA + N-Acetylserotonin (R02911, EC 2.3.1.87). Catalysed by aralkylamine N-acetyltransferase: IP581_16390.
Prephenate <=> L-Arogenate. Oxaloacetate + L-Arogenate <=> L-Aspartate + Prephenate (R01731, EC 2.6.1.57). Catalysed by aromatic-amino-acid transaminase: tyrB.
L-Arogenate <=> L-Phenylalanine. L-Arogenate <=> L-Phenylalanine + H2O + CO2 (R00691, EC 4.2.1.51). Catalysed by chorismate mutase / prephenate dehydratase: pheA.
L-Lysine <=> Cadaverine. L-Lysine <=> Cadaverine + CO2 (R00462, EC 4.1.1.18). Catalysed by lysine decarboxylase: IP581_04170.
L-Glutamate + L-Cysteine => gamma-L-Glutamyl-L-cysteine. ATP + L-Glutamate + L-Cysteine <=> ADP + Orthophosphate + gamma-L-Glutamyl-L-cysteine (R00894, EC 6.3.2.2). Catalysed by glutamate---cysteine ligase: gshA (IP581_17910).
trans,trans-Farnesyl diphosphate <=> di-trans,poly-cis-Undecaprenyl diphosphate. trans,trans-Farnesyl diphosphate + 8 Isopentenyl diphosphate <=> di-trans,poly-cis-Undecaprenyl diphosphate + 8 Diphosphate (R06447, EC 2.5.1.31). Catalysed by undecaprenyl diphosphate synthase: ispU (IP581_04110).
trans,trans-Farnesyl diphosphate <=> all-trans-Octaprenyl diphosphate. trans,trans-Farnesyl diphosphate + 5 Isopentenyl diphosphate <=> all-trans-Octaprenyl diphosphate + 5 Diphosphate (R09248, EC 2.5.1.90). Catalysed by octaprenyl-diphosphate synthase: ispB (IP581_20595).
Acyl-carrier protein + Malonyl-CoA <=> Malonyl-[acyl-carrier protein]. Malonyl-CoA + Acyl-carrier protein <=> CoA + Malonyl-[acyl-carrier protein] (R01626, EC 2.3.1.39). Catalysed by [acyl-carrier-protein] S-malonyltransferase: IP581_08120, fabD (IP581_08945).
Acetyl-CoA <=> Malonyl-CoA. ATP + Acetyl-CoA + HCO3- <=> ADP + Orthophosphate + Malonyl-CoA (R00742, EC 6.4.1.2). Catalysed by acetyl-CoA carboxylase, biotin carboxylase subunit: accC (IP581_20875); acetyl-CoA carboxylase carboxyl transferase subunit alpha: accA (IP581_04165); acetyl-CoA carboxylase carboxyl transferase subunit beta: accD (IP581_15775); acetyl-CoA carboxylase biotin carboxyl carrier protein: accB (IP581_20870).
Acetaldehyde <=> Acetate. Acetaldehyde + NAD+ + H2O <=> Acetate + NADH + H+ (R00710, EC 1.2.1.3). Catalysed by aldehyde dehydrogenase (NAD+): IP581_10820.
Acetate <=> Acetyl-CoA. ATP + Acetate + CoA <=> AMP + Diphosphate + Acetyl-CoA (R00235, EC 6.2.1.1). Catalysed by acetyl-CoA synthetase: acs (IP581_01725).
Propanoyl-CoA + Acetyl-CoA <=> 2-Methylacetoacetyl-CoA. Propanoyl-CoA + Acetyl-CoA <=> CoA + 2-Methylacetoacetyl-CoA (R00927, EC 2.3.1.16). Catalysed by acetyl-CoA acyltransferase: fadA, fadI.
cis-beta-D-Glucosyl-2-hydroxycinnamate <=> cis-2-Hydroxycinnamate. cis-beta-D-Glucosyl-2-hydroxycinnamate + H2O <=> cis-2-Hydroxycinnamate + D-Glucose (R04998, EC 3.2.1.21). Catalysed by beta-glucosidase: bglX (IP581_15010).
Acetaldehyde <=> Acetate. Acetaldehyde + NADP+ + H2O <=> Acetate + NADPH + H+ (R00711, EC 1.2.1.-). Catalysed by aldehyde dehydrogenase: IP581_12935.
Malonyl-CoA <=> Dodecanoyl-[acyl-carrier protein]. Malonyl-CoA + Acetyl-CoA <=> Dodecanoyl-[acyl-carrier protein] (R11671). Catalysed by 3-oxoacyl-[acyl-carrier protein] reductase: IP581_06060, IP581_08060, IP581_08480, IP581_08580, fabG (IP581_08950), IP581_15335; enoyl-[acyl-carrier protein] reductase I: fabI (IP581_12085); [acyl-carrier-protein] S-malonyltransferase: IP581_08120, fabD.
L-Aspartate <=> Oxaloacetate. L-Aspartate + 2-Oxoglutarate <=> Oxaloacetate + L-Glutamate (R00355, EC 2.6.1.1). Catalysed by aspartate aminotransferase: IP581_07855.
Oxaloacetate <=> Phosphoenolpyruvate. ATP + Oxaloacetate <=> ADP + Phosphoenolpyruvate + CO2 (R00341, EC 4.1.1.49). Catalysed by phosphoenolpyruvate carboxykinase (ATP): pckA (IP581_21525).
Pyruvate <=> Phosphoenolpyruvate. ATP + Pyruvate + H2O <=> AMP + Phosphoenolpyruvate + Orthophosphate (R00199, EC 2.7.9.2). Catalysed by pyruvate, water dikinase: ppsA (IP581_09990).
Pyruvate <=> Phosphoenolpyruvate. ATP + Pyruvate <=> ADP + Phosphoenolpyruvate (R00200, EC 2.7.1.40). Catalysed by pyruvate kinase: pykF (IP581_10090), pyk (IP581_13560).
Pyruvate <=> Acetyl-CoA. Pyruvate + CoA + NAD+ <=> Acetyl-CoA + CO2 + NADH + H+ (R00209, EC 1.2.1.104). Catalysed by pyruvate dehydrogenase E1 component: aceE (IP581_03860); dihydrolipoyl dehydrogenase: lpdA; pyruvate dehydrogenase E2 component (dihydrolipoyllysine-residue acetyltransferase): aceF (IP581_03865).
Pyruvate <=> Acetyl-CoA. 2 Reduced ferredoxin + Acetyl-CoA + CO2 + 2 H+ <=> 2 Oxidized ferredoxin + Pyruvate + CoA (R01196, EC 1.2.7.1). Catalysed by pyruvate-ferredoxin/flavodoxin oxidoreductase: nifJ (IP581_10930), nifJ (IP581_11930).
4-Coumarate <=> 4-Hydroxystyrene. 4-Coumarate <=> 4-Hydroxystyrene + CO2 (R02952, EC 4.1.1.102). Catalysed by flavin prenyltransferase: IP581_15750.
Sinapyl alcohol <=> Syringyl lignin (R03919, EC 1.11.1.21). Catalysed by catalase-peroxidase: katG (IP581_12850).
L-Tyrosine <=> 3-(4-Hydroxyphenyl)pyruvate. L-Tyrosine + 2-Oxoglutarate <=> 3-(4-Hydroxyphenyl)pyruvate + L-Glutamate (R00734, EC 2.6.1.1, 2.6.1.57, 2.6.1.9). Catalysed by aspartate aminotransferase: IP581_07855; histidinol-phosphate aminotransferase: hisC; aromatic-amino-acid transaminase: tyrB.
Coniferyl alcohol <=> Guaiacyl lignin (R02596, EC 1.11.1.21). Catalysed by catalase-peroxidase: katG.
4-Coumaryl alcohol <=> p-Hydroxyphenyl lignin (R04007, EC 1.11.1.21). Catalysed by catalase-peroxidase: katG.
Dimethylallyl diphosphate <=> tRNA containing 6-isopentenyladenosine. Dimethylallyl diphosphate + tRNA adenine <=> Diphosphate + tRNA containing 6-isopentenyladenosine (R01122, EC 2.5.1.75). Catalysed by tRNA dimethylallyltransferase: miaA (IP581_02125).
Dimethylallyl diphosphate <=> 1-Hydroxy-2-methyl-2-butenyl 4-diphosphate. Dimethylallyl diphosphate + 2 Oxidized ferredoxin + H2O <=> 1-Hydroxy-2-methyl-2-butenyl 4-diphosphate + 2 Reduced ferredoxin + 2 H+ (R08210, EC 1.17.7.4). Catalysed by 4-hydroxy-3-methylbut-2-en-1-yl diphosphate reductase: ispH.
Menaquinone <=> Menaquinol. Menaquinone + H+ + NADH <=> Menaquinol + NAD+ (R02964, EC 1.6.5.2). Catalysed by NAD(P)H dehydrogenase (quinone): IP581_02935, IP581_18290; NAD(P)H dehydrogenase (quinone): IP581_02855, wrbA (IP581_08175); NAD(P)H dehydrogenase (quinone): IP581_02305.
Isochorismate <=> (2S,3S)-2,3-Dihydro-2,3-dihydroxybenzoate. Isochorismate + H2O <=> (2S,3S)-2,3-Dihydro-2,3-dihydroxybenzoate + Pyruvate (R03037, EC 3.3.2.1). Catalysed by bifunctional isochorismate lyase / aryl carrier protein: IP581_06035.
(2S,3S)-2,3-Dihydro-2,3-dihydroxybenzoate <=> 2,3-Dihydroxybenzoate. (2S,3S)-2,3-Dihydro-2,3-dihydroxybenzoate + NAD+ <=> 2,3-Dihydroxybenzoate + NADH + H+ (R01505, EC 1.3.1.28). Catalysed by 2,3-dihydro-2,3-dihydroxybenzoate dehydrogenase: entA (IP581_06040).
2,3-Dihydroxybenzoate <=> Enterochelin. 6 ATP + 3 2,3-Dihydroxybenzoate + 3 L-Serine <=> Enterochelin + 6 AMP + 6 Diphosphate (R07644, EC 6.3.2.14). Catalysed by bifunctional isochorismate lyase / aryl carrier protein: IP581_06035; enterobactin synthetase component D / holo-[acyl-carrier protein] synthase: IP581_19385; 2,3-dihydroxybenzoate---[aryl-carrier protein] ligase: entE (IP581_06030); L-serine---[L-seryl-carrier protein] ligase: entF (IP581_05990).
Phylloquinol <=> Phylloquinone. Phylloquinone + NADH + H+ <=> Phylloquinol + NAD+ (R03816, EC 1.6.5.2). Catalysed by NAD(P)H dehydrogenase (quinone): IP581_02935, IP581_18290; NAD(P)H dehydrogenase (quinone): IP581_02855, wrbA; NAD(P)H dehydrogenase (quinone): IP581_02305.
(S)-2-Acetolactate <=> (R)-Acetoin. (S)-2-Acetolactate <=> (R)-Acetoin + CO2 (R02948, EC 4.1.1.5). Catalysed by acetolactate decarboxylase: budA (IP581_19430).
Diacetyl <=> (S)-Acetoin. Diacetyl + NADH + H+ <=> (S)-Acetoin + NAD+ (R09078, EC 1.1.1.304). Catalysed by meso-butanediol dehydrogenase / (S,S)-butanediol dehydrogenase / diacetyl reductase: IP581_19420.
L-Valine <=> 3-Methyl-2-oxobutanoic acid. L-Valine + Pyruvate <=> 3-Methyl-2-oxobutanoic acid + L-Alanine (R01215, EC 2.6.1.66). Catalysed by valine--pyruvate aminotransferase: avtA (IP581_22390); alanine-synthesizing transaminase: IP581_15620.
2-Oxoglutarate <=> Succinyl-CoA. 2-Oxoglutarate + CoA + NAD+ <=> Succinyl-CoA + CO2 + NADH + H+ (R08549, EC 1.2.1.105). Catalysed by 2-oxoglutarate dehydrogenase E1 component: sucA (IP581_06720); dihydrolipoyl dehydrogenase: lpdA; 2-oxoglutarate dehydrogenase E2 component (dihydrolipoamide succinyltransferase): odhB (IP581_06725).
L-Glutamate <=> 2-Oxoglutarate. 2 L-Glutamate + NADP+ <=> L-Glutamine + 2-Oxoglutarate + NADPH + H+ (R00114, EC 1.4.1.13). Catalysed by glutamate synthase (NADPH) large chain: gltB (IP581_20715); glutamate synthase (NADPH) small chain: IP581_20720.
L-Glutamate <=> L-Glutamyl 5-phosphate. ATP + L-Glutamate <=> ADP + L-Glutamyl 5-phosphate (R00239, EC 2.7.2.11). Catalysed by glutamate 5-kinase: proB (IP581_04620).
L-Glutamate <=> N-Acetyl-L-glutamate. Acetyl-CoA + L-Glutamate <=> CoA + N-Acetyl-L-glutamate (R00259, EC 2.3.1.1). Catalysed by amino-acid N-acetyltransferase: argA (IP581_18565).
N-Acetyl-L-glutamate <=> N-Acetyl-L-glutamate 5-phosphate. ATP + N-Acetyl-L-glutamate <=> ADP + N-Acetyl-L-glutamate 5-phosphate (R02649, EC 2.7.2.8). Catalysed by acetylglutamate kinase: argB (IP581_00555).
L-Glutamate + L-Aspartate 4-semialdehyde <=> 2-Oxoglutarate + L-2,4-Diaminobutanoate (R06977, EC 2.6.1.76). Catalysed by diaminobutyrate-2-oxoglutarate transaminase: IP581_11030.
Links L-2,4-Diaminobutanoate and 1,3-Diaminopropane. L-2,4-Diaminobutanoate <=> 1,3-Diaminopropane + CO2 (R07650, EC 4.1.1.86). Catalysed by L-2,4-diaminobutyrate decarboxylase: IP581_11035.
Uroporphyrinogen I <=> Coproporphyrinogen I. Uroporphyrinogen I <=> Coproporphyrinogen I + 4 CO2 (R04972, EC 4.1.1.37). Catalysed by uroporphyrinogen decarboxylase: hemE.
Heme <=> Heme O. Heme + H2O + trans,trans-Farnesyl diphosphate <=> Heme O + Diphosphate (R07411, EC 2.5.1.141). Catalysed by heme o synthase: cyoE (IP581_05100).
3-Phospho-D-glycerate <=> 3-Phospho-D-glyceroyl phosphate. ATP + 3-Phospho-D-glycerate <=> ADP + 3-Phospho-D-glyceroyl phosphate (R01512, EC 2.7.2.3). Catalysed by phosphoglycerate kinase: pgk (IP581_19145).
3-Phospho-D-glycerate <=> 3-Phosphonooxypyruvate. 3-Phospho-D-glycerate + NAD+ <=> 3-Phosphonooxypyruvate + NADH + H+ (R01513, EC 1.1.1.95). Catalysed by D-3-phosphoglycerate dehydrogenase / 2-oxoglutarate reductase: serA (IP581_19110).
L-Serine <=> Pyruvate. L-Serine <=> Pyruvate + Ammonia (R00220, EC 4.3.1.17, 4.3.1.19). Catalysed by L-serine dehydratase: IP581_04360, sdaA (IP581_13350); threonine dehydratase: ilvA (IP581_00680).
L-Serine <=> O-Phospho-L-serine. O-Phospho-L-serine + H2O <=> L-Serine + Orthophosphate (R00582, EC 3.1.3.3). Catalysed by phosphoserine phosphatase: serB (IP581_03310).
O-Phospho-L-serine <=> 3-Phosphonooxypyruvate. O-Phospho-L-serine + 2-Oxoglutarate <=> 3-Phosphonooxypyruvate + L-Glutamate (R04173, EC 2.6.1.52). Catalysed by phosphoserine aminotransferase: serC (IP581_07755).
L-Serine <=> L-Cysteine. L-Serine + Hydrogen sulfide <=> L-Cysteine + H2O (R00891, EC 4.2.1.22). Catalysed by cystathionine beta-synthase: IP581_18785.
L-Serine <=> L-Cystathionine. L-Serine + L-Homocysteine <=> L-Cystathionine + H2O (R01290, EC 4.2.1.22). Catalysed by cystathionine beta-synthase: IP581_18785.
L-Cystathionine <=> L-Cysteine. L-Cystathionine + H2O <=> L-Cysteine + Ammonia + 2-Oxobutanoate (R01001, EC 4.4.1.1). Catalysed by cystathionine gamma-lyase: IP581_18790.
L-Cystathionine <=> L-Homocysteine. L-Cystathionine + H2O <=> L-Homocysteine + Ammonia + Pyruvate (R01286, EC 4.4.1.13). Catalysed by cysteine-S-conjugate beta-lyase: metC (IP581_19615); cysteine-S-conjugate beta-lyase: IP581_10335, IP581_23640.
L-Homocysteine <=> L-Methionine. 5-Methyltetrahydrofolate + L-Homocysteine <=> Tetrahydrofolate + L-Methionine (R00946, EC 2.1.1.13). Catalysed by 5-methyltetrahydrofolate--homocysteine methyltransferase: metH (IP581_01295).
2-(2'-Methylthio)ethylmalic acid <=> 3-(2'-Methylthio)ethylmalic acid (R08620, EC 4.2.1.170). Catalysed by 3-isopropylmalate/(R)-2-methylmalate dehydratase large subunit: leuC.
2-Oxo-5-methylthiopentanoic acid <=> Homomethionine. 2-Oxo-5-methylthiopentanoic acid + L-Amino acid <=> Homomethionine + 2-Oxo acid (R08622, EC 2.6.1.-). Catalysed by branched-chain amino acid aminotransferase: IP581_00670.
L-Homocysteine <=> L-Methionine. 5-Methyltetrahydropteroyltri-L-glutamate + L-Homocysteine <=> Tetrahydropteroyltri-L-glutamate + L-Methionine (R04405, EC 2.1.1.14). Catalysed by 5-methyltetrahydropteroyltriglutamate--homocysteine methyltransferase: metE (IP581_00935).
L-Homocysteine <=> L-Methionine. S-Methyl-L-methionine + L-Homocysteine <=> 2 L-Methionine (R11063, EC 2.1.1.10). Catalysed by homocysteine S-methyltransferase: mmuM (IP581_08445).
D-Glycerate <=> 2-Phospho-D-glycerate. D-Glycerate + ATP <=> 2-Phospho-D-glycerate + ADP (R08572, EC 2.7.1.165). Catalysed by glycerate 2-kinase: IP581_04420, garK (IP581_20285).
2-Phospho-D-glycerate <=> Phosphoenolpyruvate. 2-Phospho-D-glycerate <=> Phosphoenolpyruvate + H2O (R00658, EC 4.2.1.11). Catalysed by enolase 1/2/3: eno (IP581_04450).
2-Phospho-D-glycerate <=> 3-Phospho-D-glycerate (R01518, EC 5.4.2.11, 5.4.2.12). Catalysed by 2,3-bisphosphoglycerate-dependent phosphoglycerate mutase: gpmA (IP581_06855); 2,3-bisphosphoglycerate-independent phosphoglycerate mutase: gpmM (IP581_22480); 2,3-bisphosphoglycerate-dependent phosphoglycerate mutase: gpmB (IP581_03350).
Ammonia <=> Carbamoyl phosphate. ATP + Ammonia + HCO3- <=> ADP + Carbamoyl phosphate + H2O (R00150, EC 2.7.2.2). Catalysed by carbamate kinase: arcC (IP581_02590).
Ammonia <=> L-Glutamine. L-Glutamine + H2O <=> L-Glutamate + Ammonia (R00256, EC 3.5.1.2, 6.3.5.5). Catalysed by glutaminase: glsB (IP581_10765); carbamoyl-phosphate synthase large subunit: carB; carbamoyl-phosphate synthase small subunit: carA.
L-Proline <=> (S)-1-Pyrroline-5-carboxylate. L-Proline + NAD+ <=> (S)-1-Pyrroline-5-carboxylate + NADH + H+ (R01248, EC 1.5.1.2). Catalysed by pyrroline-5-carboxylate reductase: proC (IP581_04840).
L-Proline <=> (S)-1-Pyrroline-5-carboxylate. L-Proline + NADP+ <=> (S)-1-Pyrroline-5-carboxylate + NADPH + H+ (R01251, EC 1.5.1.2). Catalysed by pyrroline-5-carboxylate reductase: proC.
L-Proline <=> (S)-1-Pyrroline-5-carboxylate. L-Proline + Quinone <=> (S)-1-Pyrroline-5-carboxylate + Hydroquinone (R01253, EC 1.5.5.2). Catalysed by RHH-type transcriptional regulator, proline utilization regulon repressor / proline dehydrogenase / delta 1-pyrroline-5-carboxylate dehydrogenase: putA (IP581_08235).
ATP + Glycerol <=> ADP + sn-Glycerol 3-phosphate (R00847, EC 2.7.1.30). Catalysed by glycerol kinase: glpK (IP581_00450).
Links Glycerol and Glycerone. Glycerol + NAD+ <=> Glycerone + NADH + H+ (R01034, EC 1.1.1.6). Catalysed by glycerol dehydrogenase: IP581_00525.
ATP + Glycerone <=> ADP + Glycerone phosphate (R01011, EC 2.7.1.29). Catalysed by glycerone kinase: IP581_02660.
Links D-Glyceraldehyde and D-Glycerate. D-Glyceraldehyde + NAD+ + H2O <=> D-Glycerate + NADH + H+ (R01752, EC 1.2.1.3). Catalysed by aldehyde dehydrogenase (NAD+): IP581_10820.
Phosphatidate <=> CDP-diacylglycerol. CDP-diacylglycerol + H2O <=> CMP + Phosphatidate (R01797, EC 3.6.1.26). Catalysed by CDP-diacylglycerol pyrophosphatase: IP581_00415.
CDP-diacylglycerol <=> Phosphatidylserine. CDP-diacylglycerol + L-Serine <=> CMP + Phosphatidylserine (R01800, EC 2.7.8.8). Catalysed by CDP-diacylglycerol---serine O-phosphatidyltransferase: pssA (IP581_17040).
Phosphatidylserine <=> Phosphatidylethanolamine. Phosphatidylserine <=> Phosphatidylethanolamine + CO2 (R02055, EC 4.1.1.65). Catalysed by phosphatidylserine decarboxylase: psd (IP581_02070).
Phosphatidate <=> CDP-diacylglycerol. CTP + Phosphatidate <=> Diphosphate + CDP-diacylglycerol (R01799, EC 2.7.7.41). Catalysed by phosphatidate cytidylyltransferase: cdsA (IP581_04115).
Phosphatidate <=> 1-Acyl-sn-glycerol 3-phosphate. Phosphatidate + CoA <=> 1-Acyl-sn-glycerol 3-phosphate + Acyl-CoA (R02241, EC 2.3.1.51). Catalysed by 1-acyl-sn-glycerol-3-phosphate acyltransferase: plsC (IP581_19650).
1,2-Diacyl-sn-glycerol <=> Phosphatidate. ATP + 1,2-Diacyl-sn-glycerol <=> ADP + Phosphatidate (R02240, EC 2.7.1.107). Catalysed by diacylglycerol kinase (ATP): IP581_01450, IP581_12695.
Phosphatidylcholine <=> (9Z,12Z,15Z)-Octadecatrienoic acid. Phosphatidylcholine + H2O <=> 1-Acyl-sn-glycero-3-phosphocholine + (9Z,12Z,15Z)-Octadecatrienoic acid (R07859, EC 3.1.1.4). Catalysed by phospholipase A1/A2: pldA (IP581_00895).
Phosphatidylcholine <=> (9Z,12Z,15Z)-Octadecatrienoic acid. Phosphatidylcholine + H2O <=> 2-Acyl-sn-glycero-3-phosphocholine + (9Z,12Z,15Z)-Octadecatrienoic acid (R07860, EC 3.1.1.32). Catalysed by phospholipase A1/A2: pldA.
ADP <=> ATP. ATP + NDP <=> ADP + Nucleoside triphosphate (R00331, EC 2.7.4.6). Catalysed by nucleoside-diphosphate kinase: ndk (IP581_16740).
